AGORA2 Staphylococcus aureus A5937, a genome-scale metabolic model of Staphylococcus aureus A5937: subsystems with one or two reactions

Polycyclic aromatic hydrocarbon degradation
1. Salicylate hydroxylase (EC 1.14.13.1) (1H2NPTH)
   1-Hydroxy-2-naphthoate + 2 H+ + NADH + O2 → 1,2-Naphthalenediol + CO2 + H2O + NAD+  (cytosol)
   Genes: SAFG_RS16460
2. salicylate,NADH:oxygen oxidoreductase (1-hydroxylating, decarboxylating) (SALCACD), EC 1.14.13.1
   H+ + NADH + O2 + Salicylic acid, o-Hydroxybenzoic acid → Catechol + CO2 + H2O + NAD+  (cytosol)
   Genes: SAFG_RS16460

Benzoate degradation
1. 4-oxalocrotonate tautomerase (2HMCOXT), EC 5.3.2.6
   2-Hydroxymuconate ⇌ 4-Oxalocrotonate  (cytosol)
   Genes: SAFG_RS13305

Vitamin B6 metabolism
1. 4-Hydroxy-L-threonine synthase (4HTHRS), EC 4.2.3.1
   H2O + O-Phospho-4-hydroxy-L-threonine → 4-Hydroxy-L-threonine + phosphate  (cytosol)
   Genes: SAFG_RS13465
2. Pyridoxine biosynthesis glutamine amidotransferase (PLPS), EC 2.4.2.-
   Glyceraldehyde 3-phosphate + L-glutamine + D-ribulose 5-phosphate(2-) → L-glutamate + 3 H2O + H+ + phosphate + Pyridoxal 5-phosphate  (cytosol)
   Genes: SAFG_RS09050 or SAFG_RS09055

Aminobenzoate degradation
1. 4-Nitrophenyl phosphate phosphohydrolase (4NTPPH2), EC 3.1.3.1, 3.1.3.2, 3.1.3.41
   4-nitrophenyl phosphate(2-) + H2O → H+ + phosphate + 4-Hydroxynitrobenzene, p-Nitrophenol  (cytosol)
   Genes: SAFG_RS08120
2. Acylamide aminohydrolase (BZAMAH), EC 3.5.1.4
   Benzamide + H2O → benzoate + Ammonium  (cytosol)
   Genes: SAFG_RS12240

Methane metabolism
1. D-arabino-3-Hexulose 6-phosphate formaldehyde-lyase (AB6P3HXLL), EC 4.1.2.43
   formaldehyde + D-ribulose 5-phosphate(2-) ⇌ D-arabino-6-Phospho-hex-3-ulose  (cytosol)
   Genes: SAFG_RS15170
2. 6-phospho-3-hexuloisomerase (6P3HXI), EC 5.3.1.27
   D-arabino-6-Phospho-hex-3-ulose ⇌ D-Fructose 6-phosphate  (cytosol)
   Genes: SAFG_RS15175

Oxidative phosphorylation
1. Cytochrome Cbb3 oxidase (Ubiquinol) (CCOuq), EC 1.10.3.10
   4 H+ [cytosol] + 0.5 O2 [cytosol] + Ubiquinol-8 [cytosol] → H2O [cytosol] + 4 H+ [extracellular space] + Ubiquinone-8 [cytosol]
   Genes: 553565.3.1744_12.peg or 553565.3.1745_11.peg or 553565.3.1746_9.peg or 553565.3.1747_10.peg
2. Inorganic Diphosphatase (PPA), EC 3.6.1.1
   H2O + Diphosphate → H+ + 2 phosphate  (cytosol)
   Genes: SAFG_RS06745

tRNA Charging
1. glutamyl-tRNA reductase (GLUTRR), EC 1.2.1.70
   L-Glutamyl-tRNA(Glu) + H+ + NADPH → L-Glutamate 1-semialdehyde + NADP+ + tRNA (Glu)  (cytosol)
   Genes: SAFG_RS11485
2. Glutamyl-tRNA synthetase (GLUTRS), EC 6.1.1.17
   ATP + L-glutamate + tRNA (Glu) → AMP + L-Glutamyl-tRNA(Glu) + Diphosphate  (cytosol)
   Genes: SAFG_RS09010

Miscellaneous
1. Carboxylic Acid Dissociation (H2CO3D), EC 4.2.1.1
   CO2 + H2O ⇌ H+ + Bicarbonate  (cytosol)

Selenoamino acid metabolism
1. Cystathionine Gamma-Lyase (HMR_7137), EC 4.4.1.1
   H2O + selenomethionine ⇌ 2-Oxobutanoate + Methaneselenol + Ammonium  (cytosol)
   Genes: 553565.3.2760.peg

Biosynthesis of siderophore group nonribosomal peptides
1. isochorismatase (ICHORT), EC 3.3.2.1
   H2O + Isochorismate → 2,3-Dihydro-2,3-dihydroxybenzoate + Pyruvate  (cytosol)
   Genes: SAFG_RS11630

Nitrogen metabolism
1. nitric oxide dioxygenase (NODOx), EC 1.14.12.17
   NADH + 2 Nitric oxide + 2 O2 → H+ + NAD+ + 2 Nitrate  (cytosol)
   Genes: 553565.3.2559_88.peg
2. nitric oxide dioxygenase (NODOy), EC 1.14.12.17
   NADPH + 2 Nitric oxide + 2 O2 → H+ + NADP+ + 2 Nitrate  (cytosol)
   Genes: 553565.3.2559_88.peg

Lipoate metabolism
1. RE1944 (RE1944C), EC 2.3.1.65
   ATP + Lipoate ⇌ lipoyl-AMP(1-) + Diphosphate  (cytosol)
   Genes: SAFG_RS19200

Sulfur metabolism
1. sulfite reductase (NADPH2) (SULRi), EC 1.8.1.2
   5 H+ + 3 NADPH + Sulfite → 3 H2O + Hydrogen sulfide + 3 NADP+  (cytosol)
   Genes: 553565.3.348_15.peg
2. Thioredoxin reductase (EC 1.8.1.9) (TRDRr)
   H+ + NADPH + Oxidized thioredoxin ⇌ NADP+ + Reduced thioredoxin  (cytosol)
   Genes: SAFG_RS09960 or SAFG_RS12740 or SAFG_RS16120

Others
1. Peptide-methionine thioredoxin-disulfide S-oxidoreductase (TRDOXOX)
   H2O + Peptide-L-methionine + Oxidized thioredoxin ⇌ Peptide-L-methionine (R)-S-oxide + Reduced thioredoxin  (cytosol)
   Genes: SAFG_RS13005